Pantothenate and CoA biosynthesis in Sanguibacter keddieii (strain ATCC 51767 / DSM 10542 / NCFB 3025 / ST-74)
Subsystem of Path2Models BMID000000141078, a genome-scale metabolic model of Sanguibacter keddieii (strain ATCC 51767 / DSM 10542 / NCFB 3025 / ST-74). It holds 22 reactions and 37 genes.
The model assigns no subsystems; reactions are grouped by the KEGG pathway of their KEGG reaction, so a group may be only a fragment of its pathway. Arrows are two-way because the pipeline did not curate directions.

1. pyruvate:pyruvate acetaldehydetransferase (decarboxylating) (MNXR392_i), EC 2.2.1.6, 4.1.3.18
   H(+) + 2 pyruvate <=> CO(2) + 2-acetyllactate  (intracellular)
   Genes: Sked_10680 or Sked_10690 or MetaCyc_GHD3_1066_MONOMER or MetaCyc_GHD3_1065_MONOMER

2. 2,3-Dihydroxy-3-methylbutanoate:NADP+ oxidoreductase (isomerizing) (MNXR3145_i), EC 1.1.1.86
   H(+) + 2-acetyllactate + NADPH <=> NADP(+) + 2,3-dihydroxy-3-methylbutanoate  (intracellular)
   Genes: Sked_10700 or MetaCyc_GHD3_1067_MONOMER

3. 2,3-Dihydroxy-3-methylbutanoate hydro-lyase (MNXR1535_i), EC 4.2.1.9
   2,3-dihydroxy-3-methylbutanoate <=> H2O + 3-methyl-2-oxobutanoate  (intracellular)
   Genes: Sked_10650 or MetaCyc_GHD3_1062_MONOMER

4. L-Valine:2-oxoglutarate aminotransferase (MNXR32586_i), EC 2.6.1.42, 2.6.1.6
   3-methyl-2-oxobutanoate + L-glutamate <=> L-valine zwitterion + 2-oxoglutarate  (intracellular)
   Genes: Sked_10790 or Sked_16800 or MetaCyc_GHD3_1677_MONOMER or MetaCyc_GHD3_1076_MONOMER

5. 5,10-Methylenetetrahydrofolate:3-methyl-2-oxobutanoate hydroxymethyltransferase (MNXR3626_i), EC 2.1.2.11
   (6R)-5,10-methylenetetrahydrofolate + H2O + 3-methyl-2-oxobutanoate <=> (6S)-5,6,7,8-tetrahydrofolate + 2-dehydropantoate  (intracellular)
   Genes: Sked_15250 or MetaCyc_GHD3_1522_MONOMER

6. (R)-Pantoate:NADP+ 2-oxidoreductase (MNXR1788_i), EC 1.1.1.169
   H(+) + NADPH + 2-dehydropantoate <=> NADP(+) + (R)-pantoate  (intracellular)
   Genes: Sked_06250 or Sked_34380 or MetaCyc_GHD3_623_MONOMER or MetaCyc_GHD3_3432_MONOMER

7. 5,6-Dihydrouracil:NADP+ oxidoreductase (MNXR1810_i), EC 1.3.1.1, 1.3.1.2
   H(+) + uracil + NADPH <=> NADP(+) + 5,6-dihydrouracil  (intracellular)

8. 5,6-Dihydrouracil amidohydrolase (MNXR1580_i), EC 3.5.2.2
   H2O + 5,6-dihydrouracil <=> H(+) + N-carbamoyl-beta-alaninate  (intracellular)
   Genes: Sked_24200 or MetaCyc_GHD3_2416_MONOMER

9. N-Carbamoyl-beta-alanine amidohydrolase (MNXR5290_i), EC 3.5.1.6
   2 H(+) + H2O + N-carbamoyl-beta-alaninate <=> CO(2) + beta-alanine zwitterion + NH4(+)  (intracellular)
   Genes: MetaCyc_GHD3_2417_MONOMER

10. (R)-Pantoate:beta-alanine ligase (AMP-forming) (MNXR4088_i), EC 6.3.2.1
   H(+) + diphosphate(3-) + AMP + (R)-pantothenate <=> beta-alanine zwitterion + ATP + (R)-pantoate  (intracellular)
   Genes: Sked_32010 or MetaCyc_GHD3_3195_MONOMER

11. L-aspartate 1-carboxy-lyase (beta-alanine-forming) (MNXR855_i), EC 4.1.1.11, 4.1.1.15
   H(+) + L-aspartate(1-) <=> CO(2) + beta-alanine zwitterion  (intracellular)
   Genes: Sked_32000 or MetaCyc_GHD3_3194_MONOMER

12. Pantothenate amidohydrolase (MNXR6078_i), EC 3.5.1.22
   H2O + (R)-pantothenate <=> beta-alanine zwitterion + (R)-pantoate  (intracellular)
   Genes: Sked_32010

13. N-[(R)-4'-Phosphopantothenoyl]-L-cysteine carboxy-lyase (MNXR4382_i), EC 4.1.1.36
   H(+) + N-[(R)-4-phosphonatopantothenoyl]-L-cysteinate <=> CO(2) + D-pantetheine 4'-phosphate  (intracellular)
   Genes: Sked_18050 or MetaCyc_GHD3_1802_MONOMER

14. ATP:pantothenate 4'-phosphotransferase (MNXR5843_i), EC 2.7.1.33, 2.7.1.34
   H(+) + D-pantetheine 4'-phosphate + ADP <=> pantetheine + ATP  (intracellular)
   Genes: Sked_29310

15. ATP:pantetheine-4'-phosphate adenylyltransferase (MNXR4514_i), EC 2.7.7.3
   H(+) + ATP + D-pantetheine 4'-phosphate <=> diphosphate(3-) + 3'-dephospho-CoA(2-)  (intracellular)
   Genes: Sked_11250 or MetaCyc_GHD3_1122_MONOMER

16. ATP:dephospho-CoA 3'-phosphotransferase (MNXR1772_i), EC 2.7.1.24
   H(+) + CoA + ADP <=> ATP + 3'-dephospho-CoA(2-)  (intracellular)
   Genes: Sked_20170 or MetaCyc_GHD3_2013_MONOMER

17. Dephospho-CoA nucleotidohydrolase (MNXR1773_i), EC 3.6.1.9
   H2O + 3'-dephospho-CoA(2-) <=> 2 H(+) + AMP + D-pantetheine 4'-phosphate  (intracellular)
   Genes: Sked_11250

18. (R)-4'-Phosphopantothenate:L-cysteine ligase (MNXR4401_i), EC 6.3.2.5
   H(+) + diphosphate(3-) + AMP + N-[(R)-4-phosphonatopantothenoyl]-L-cysteinate <=> ATP + (R)-4'-phosphopantothenate + L-cysteine zwitterion  (intracellular)
   Genes: Sked_18050

19. (R)-4'-Phosphopantothenate:L-cysteine ligase (MNXR4400_i), EC 6.3.2.5
   (R)-4'-phosphopantothenate + L-cysteine zwitterion + CTP(3-) <=> H(+) + diphosphate(3-) + CMP + N-[(R)-4-phosphonatopantothenoyl]-L-cysteinate  (intracellular)
   Genes: Sked_18050 or MetaCyc_GHD3_1802_MONOMER or MetaCyc_GHD3_3298_MONOMER

20. ATP:pantothenate 4'-phosphotransferase (MNXR15661_i), EC 2.7.1.33
   H(+) + N-[(R)-4-phosphonatopantothenoyl]-L-cysteinate + ADP <=> ATP + N-[(R)-pantothenoyl]-L-cysteinate  (intracellular)
   Genes: Sked_29310

21. ATP:pantothenate 4'-phosphotransferase (MNXR4362_i), EC 2.7.1.33
   H(+) + (R)-4'-phosphopantothenate + ADP <=> ATP + (R)-pantothenate  (intracellular)
   Genes: Sked_29310 or MetaCyc_GHD3_2926_MONOMER

22. CoA:apo-[acyl-carrier-protein] pantetheinephosphotransferase (MNXR35618_i), EC 2.7.8.-, 2.7.8.7
   CoA + apo-[acyl-carrier protein] <=> adenosine 3',5'-bisphosphate + holo-[acyl-carrier protein]  (intracellular)
   Genes: Sked_29290 or Sked_19150 or Sked_21090